miBC2022_Anaerotardibacter_muris_CLA_AA_M13-draft (thh32/MiMiC2): 4-amino-2-methyl-5-diphosphomethylpyrimidine biosynthesis
Organism: an organism or community that the file does not name
3 reactions and 2 genes.

reaction | equation | compartment | EC | gene rule | PMID
rxn08131_c0: 4-amino-2-methyl-5-phosphomethylpyrimidine synthetase | H2O + NAD + AIR → 4 H+ + NADH + 2 Formate + 4-Amino-5-phosphomethyl-2-methylpyrimidine | cytosol | 4.1.99.17 | NODE_6_length_118137_cov_52.787489_40686_41972 | -
rxn03108_c0: ATP:4-amino-2-methyl-5-phosphomethylpyrimidine phosphotransferase | H+ + ATP + 4-Amino-5-phosphomethyl-2-methylpyrimidine ⇌ ADP + 4-Amino-2-methyl-5-diphosphomethylpyrimidine | cytosol | 2.7.4.7 | NODE_6_length_118137_cov_52.787489_42731_43540 | -
rxn20643_c0: thiC (gene name) | S-Adenosyl-L-methionine + AIR → 2 H+ + L-Methionine + Formate + 4-Amino-5-phosphomethyl-2-methylpyrimidine + CO + 5'-Deoxyadenosine | cytosol | 4.1.99.17 | NODE_6_length_118137_cov_52.787489_40686_41972 | -

Genes: NODE_6_length_118137_cov_52.787489_42731_43540, NODE_6_length_118137_cov_52.787489_40686_41972